The Consensus Genome-Scale Metabolic Model of Yeast (SandraCastilloPriego/CarveFungi): Phenylalanine metabolism
Organism: Saccharomyces cerevisiae S288C
9 reactions and 13 genes.

1. aldehyde dehydrogenase (2-phenylethanol, NAD) (r_0170), EC 1.1.1.1
   H+ + NADH + phenylacetaldehyde -> 2-phenylethanol + NAD  (mitochondrion)
   Genes: ADH4 or ADH3
   Evidence: PMID 12499363

2. phenylpyruvate decarboxylase (r_0854), EC 4.1.1.43
   H+ + keto-phenylpyruvate -> CO2 + phenylacetaldehyde  (cytoplasm)
   Genes: ARO10
   Evidence: PMID 12902239
   Note: MetaNetX ID curated (PR #220)

3. aldehyde dehydrogenase (2-phenylethanol, NAD) (r_0169), EC 1.1.1.-, 1.1.1.1, 1.1.1.284
   H+ + NADH + phenylacetaldehyde -> 2-phenylethanol + NAD  (cytoplasm)
   Genes: ADH5 or SFA1 or ADH1
   Evidence: PMID 12702265

4. aldehyde dehydrogenase (2-phenylethanol, NADP) (r_0171), EC 1.1.1.2
   H+ + NADPH + phenylacetaldehyde -> 2-phenylethanol + NADP(+)  (cytoplasm)
   Genes: ADH7 or ADH6
   Evidence: PMID 11742541, 12423374

5. aldehyde dehydrogenase (phenylacetaldehyde, NAD) (r_0185), EC 1.2.1.3
   H2O + NAD + phenylacetaldehyde -> 2 H+ + NADH + phenylacetic acid  (cytoplasm)
   Genes: ALD3 or ALD2
   Evidence: PMID 8801420

6. 2-phenylacetamide amidohydrolase (r_4227), EC 3.5.1.4
   H2O + 2-Phenylacetamide <-> ammonium + phenylacetic acid  (cytoplasm)
   Genes: AMD2
   Note: added after new annotation (PR #142)

7. R06790 (r_4568)
   H+ + phenylacetic acid -> 4-hydroxyphenyl acetate  (cytoplasm)
   Note: metabolites observed in metabolomics data (PR #156) | MetaNetX ID curated (PR #220)

8. D-amino-acid N-acetyltransferase HPA3 (DNT) (EC 2.3.1.36) (EC 2.3.1.48) (Histone and other protein acetyltransferase 3) (r_4340)
   acetyl-CoA + [protein]-L-lysine <-> CoA + H+ + [protein]-N(6)-acetyl-L-lysine  (cytoplasm)
   Genes: HPA3
   Note: added after new annotation (PR #142)

9. D-phenylalanine N-acetyltransferase (r_4751), EC 2.3.1.36
   acetyl-CoA + D-phenylalanine -> CoA + N-acetyl-D-phenylalanine  (cytoplasm)
   Genes: HPA3 or HPA2
   Note: New rxns from databases curation (PR #304)

Genes: ADH5, SFA1, ADH1, ADH4, ADH3, ADH7, ADH6, ALD3, ALD2, ARO10, AMD2, HPA3, HPA2